One subsystem of blankName (kaist-sbml/BtaSBML2964), a genome-scale metabolic model of Homo sapiens: 10 reactions and 4 genes.

1. superoxide:superoxide oxidoreductase, EC 1.15.1.1
   2 H+ + 2 O2- => H2O2 + O2  (cytosol)
   Genes: SOD3 or SOD2 or SOD1
   Evidence: PMID 17603022, 6240978, 7876265

2. hydrogen-peroxide:hydrogen-peroxide oxidoreductase, EC 1.11.1.6
   2 H2O2 => 2 H2O + O2  (cytosol)
   Genes: CAT
   Evidence: PMID 12054464, 1657986

3. hydrogen-peroxide:hydrogen-peroxide oxidoreductase, EC 1.11.1.6
   2 H2O2 => 2 H2O + O2  (mitochondria)
   Genes: CAT
   Evidence: PMID 12054464, 1657986

4. bilirubin-glucuronoside:bilirubin-glucuronoside D-glucuronosyltransferase, EC 2.4.1.95
   bilirubin + bilirubin-bisglucuronoside => 2 bilirubin-monoglucuronoside  (endoplasmic reticulum)

5. MAR06608
   hydroxide <=> hydroxyl radical  (cytosol)

6. superoxide:superoxide oxidoreductase, EC 1.15.1.1
   2 H+ + 2 O2- => H2O2 + O2  (extracellular)
   Genes: SOD3

7. superoxide:superoxide oxidoreductase, EC 1.15.1.1
   2 H+ + 2 O2- => H2O2 + O2  (mitochondria)
   Genes: SOD2

8. superoxide:superoxide oxidoreductase, EC 1.15.1.1
   2 H+ + 2 O2- => H2O2 + O2  (nucleus)
   Genes: SOD1

9. superoxide:superoxide oxidoreductase, EC 1.15.1.1
   2 H+ + 2 O2- => H2O2 + O2  (peroxisome)
   Genes: SOD1

10. Catalase
   2 H2O2 => 2 H2O + O2  (endoplasmic reticulum)

Subsystem: ROS detoxification